One subsystem of GCF_000154205.1_ASM15420v1_genomic (zimmmermann-kogadeeva-group/GEMsembler), a genome-scale metabolic model of an organism or community that the file does not name: 3 reactions and 3 genes.

1. cytochrome oxidase bd (ubiquinol-8: 2 protons) (periplasm), EC 7.1.1.7, 1.10.3.14
   2 H+ [cytosol] + 0.5 O2 [cytosol] + Ubiquinol-8 [cytosol] → H2O [cytosol] + 2 H+ [extracellular space] + Ubiquinone-8 [cytosol]
   Genes: NZ_DS362244.1_134949_136484 and NZ_DS362244.1_136551_137687

2. pyruvic (cytochrome b1) dehydrogenase, EC 1.2.5.1, 1.2.2.2
   Pyruvate + H2O + Ubiquinone-8 → CO2 + Acetate + Ubiquinol-8  (cytosol)
   Genes: NZ_DS362242.1_140139_138433

3. ubiquinol oxidase, EC 7.1.1.7, 1.10.3.14
   4 H+ [cytosol] + O2 [cytosol] + 2 Ubiquinol-8 [cytosol] → 2 H2O [cytosol] + 4 H+ [extracellular space] + 2 Ubiquinone-8 [cytosol]
   Genes: NZ_DS362244.1_134949_136484 and NZ_DS362244.1_136551_137687

Genes: NZ_DS362244.1_134949_136484, NZ_DS362244.1_136551_137687, NZ_DS362242.1_140139_138433

Subsystem: pyruvate to cytochrome bd oxidase electron transfer